A KEGG organism pathway
Organism: Chlamydia trachomatis RC-J(s)/122 (Prokaryotes > Bacteria > Chlamydiota > Chlamydia)
Genes are placed on KEGG's reference pathway by orthology. The organism may not use every step.
Only part of this genome's gene assignments is listed here.

Interactions and regulation (reference wiring, genes placed by orthology):
beta-Lactam antibiotics inhibits CTRC122_01410 [ftsI].
beta-Lactam antibiotics indirectly activates CTRC122_01040 [oppA].

Genes:
CTRC122_01410: penicillin-binding protein [K03587; EC 3.4.16.4]
CTRC122_01040: oligopeptide transport system binding protein [K15580]

Name of this pathway: beta-Lactam resistance - Chlamydia trachomatis RC-J(s)/122
KEGG pathway ctjs01501
Class: Human Diseases > Drug resistance: antimicrobial
